Exopolysaccharide biosynthesis - Streptomyces sp. ICC4
KEGG pathway stic00543
Organism: Streptomyces sp. ICC4 (Prokaryotes > Bacteria > Actinomycetota > Streptomyces)
The steps and any description are KEGG's general ones. This genome's genes are matched to them by orthology.
Only part of this genome's gene assignments is listed here.
Class: Metabolism > Glycan biosynthesis and metabolism

## Genes
- DRB89_16120: serine acetyltransferase [K00640; EC 2.3.1.30]
- DRB89_01515: undecaprenyl/decaprenyl-phosphate alpha-N-acetylglucosaminyl 1-phosphate transferase [K02851; EC 2.7.8.33, 2.7.8.35]
